One subsystem of AGORA2 Enterococcus faecalis TUSoD Ef11, a genome-scale metabolic model of Enterococcus faecalis TUSoD Ef11, version 2.01: 8 reactions and 9 genes.

- N(omega)-(L-Arginino)succinate <=> L-arginine + Fumarate in the cytosol. Argininosuccinate Lyase (EC 4.3.2.1), encoded by 553209.3.1880_25.peg.
- N-acetyl-L-aspartate(2-) + Water => Acetate + L-aspartate in the cytosol. N-Acetyl-L-Aspartate Amidohydrolase (EC 3.5.1.15), encoded by HMPREF0347_RS18350.
- L-aspartate + proton <=> L-alanine + Carbon dioxide in the cytosol. L-aspartate 4-carboxy-lyase (L-alanine-forming) (EC 4.1.1.12), encoded by 553209.3.1297.peg.
- L-alanine + glyoxylate => Glycine + Pyruvate in the cytosol. Alanine glyoxylate aminotransferase (irreversible) (EC 2.6.1.44), encoded by HMPREF0347_RS11245 and HMPREF0347_RS11245.
- L-alanine <=> D-alanine in the cytosol. Alanine Racemase (EC 5.1.1.1), encoded by 553209.3.847.peg.
- 2 D-alanine + ATP => ADP + D-Alanyl-D-alanine + proton + hydrogenphosphate in the cytosol. D-alanine--D-alanine ligase (EC 6.3.2.4), no gene assigned.
- 2-Oxoglutarate + L-aspartate <=> L-glutamate + Oxaloacetate in the cytosol. Aspartate Transaminase (EC 2.6.1.1), encoded by 553209.3.1743.peg or 553209.3.382.peg or 553209.3.888.peg.
- L-asparagine + Water => L-aspartate + Ammonium in the cytosol. L-Asparagine Amidohydrolase / Cyanoamino Acid Metabolism / Nitrogen Metabolism Ec:3.5.1.1 Ec:3.5.1.38, encoded by 553209.3.2374_15.peg.

Genes: HMPREF0347_RS11245, 553209.3.847.peg, 553209.3.1880_25.peg, 553209.3.1297.peg, 553209.3.1743.peg, 553209.3.382.peg, 553209.3.888.peg, HMPREF0347_RS18350, 553209.3.2374_15.peg

Subsystem: Alanine and aspartate metabolism